AGORA2 Desulfitobacterium hafniense DCB 2, a genome-scale metabolic model of Desulfitobacterium hafniense DCB 2: subsystems with one or two reactions

- 3-hydroxypropanoyl-CoA(4-) ⇌ Water + acryloyl-CoA(4-) in the cytosol. 3-Hydroxypropionyl-CoA hydro-lyase, encoded by DHAF_RS05090 or DHAF_RS22970 or DHAF_RS18210.
Subsystem: Carbon fixation pathways in prokaryotes

- 4-nitrophenyl phosphate(2-) + Water → proton + hydrogenphosphate + 4-Hydroxynitrobenzene, p-Nitrophenol in the cytosol. 4-Nitrophenyl phosphate phosphohydrolase (EC 3.1.3.1, 3.1.3.2, 3.1.3.41), encoded by DHAF_RS04650.
- Benzamide + Water → benzoate + Ammonium in the cytosol. Acylamide aminohydrolase (EC 3.5.1.4), encoded by DHAF_RS08970 or DHAF_RS01410.
Subsystem: Aminobenzoate degradation

- D-Altronate → 2-Dehydro-3-deoxy-D-gluconate + Water in the cytosol. altronate hydrolase (EC 4.2.1.7), encoded by DHAF_RS10200 or DHAF_RS16340 or DHAF_RS22085.
Subsystem: Pentose and glucuronate interconversions

- Holocarboxylase (biotin covalent bound to Lys residue of apoC) + ATP + Bicarbonate → ADP + Carboxybiotin-carboxyl-carrier protein + proton + hydrogenphosphate in the cytosol. biotin-carboxyl-carrier-protein:carbon-dioxide ligase (ADP-forming), encoded by unknown gene and DHAF_RS17500 and DHAF_RS00815 and unknown gene.
Subsystem: Biotin metabolism

- (S)-Citramalate → Acetate + Pyruvate in the cytosol. Citramalate lyase, no gene assigned.
Subsystem: C5-branched dibasic acid metabolism

- dTTP + D-Glucose 1-phosphate + proton → dTDP-glucose(2-) + Diphosphate in the cytosol. Glucose-1-Phosphate Thymidylyltransferase (EC 2.7.7.24), encoded by DHAF_RS22360.
- dTDP-glucose(2-) → dTDP-4-dehydro-6-deoxy-alpha-D-glucose(2-) + Water in the cytosol. DTDPglucose 4, 6-Dehydratase (EC 4.2.1.46), encoded by DHAF_RS22345 or DHAF_RS04490.
Subsystem: Nucleotide sugar metabolism

- glucosyl-galactosyl-glucosyl-inner core oligosaccharide lipid A + UDPglucose → glucosyl-glucosyl-galactosyl-glucosyl-inner core oligosaccharide lipid A + proton + UDP in the cytosol. glucosyltransferase III (LPS core synthesis) (EC 2.4.1.-), encoded by DHAF_RS06485.
- dTDP-4-dehydro-6-deoxy-L-mannose(2-) + proton + Nicotinamide adenine dinucleotide phosphate - reduced ⇌ dTDP-L-rhamnose + Nicotinamide adenine dinucleotide phosphate in the cytosol. dTDP-4-dehydrorhamnose reductase, reversible (EC 1.1.1.133), encoded by DHAF_RS22340.
Subsystem: Lipopolysaccharide biosynthesis

- L-Glutamyl-tRNA(Glu) + proton + Nicotinamide adenine dinucleotide phosphate - reduced → L-Glutamate 1-semialdehyde + Nicotinamide adenine dinucleotide phosphate + tRNA (Glu) in the cytosol. glutamyl-tRNA reductase (EC 1.2.1.70), encoded by DHAF_RS16740.
- ATP + L-glutamate + tRNA (Glu) → AMP + L-Glutamyl-tRNA(Glu) + Diphosphate in the cytosol. Glutamyl-tRNA synthetase (EC 6.1.1.17), encoded by DHAF_RS02060.
Subsystem: tRNA Charging

- GTP + Water → 7,8-dihydroneopterin 3-triphosphate(4-) + Formate + proton in the cytosol. GTP Cyclohydrolase I (EC 3.5.4.16), encoded by DHAF_RS02830 or DHAF_RS14870.
Subsystem: Tetrahydrobiopterin metabolism

- Carbon dioxide + Water ⇌ proton + Bicarbonate in the cytosol. Carboxylic Acid Dissociation (EC 4.2.1.1), encoded by DHAF_RS13350.
Subsystem: Miscellaneous

- myo-inositol + Nicotinamide adenine dinucleotide → 2-Inosose + proton + Nicotinamide adenine dinucleotide - reduced in the cytosol. inositol 2 dehydrogenase (EC 1.1.1.18), encoded by DHAF_RS22505.
Subsystem: Inositol phosphate metabolism

- proton + Nitrous oxide + Nicotinamide adenine dinucleotide - reduced → Water + Nitrogen + Nicotinamide adenine dinucleotide in the cytosol. Nitrogen:(NAD) oxidoreductase (N2O-forming) (EC 1.7.2.4), encoded by DHAF_RS01120.
- 16 ATP + 8 Reduced ferredoxin + 16 Water + 2 Nitrogen → 16 ADP + 8 Oxidized ferredoxin + 2 Hydrogen + 12 proton + 4 Ammonium + 16 hydrogenphosphate in the cytosol. Nitrogenase (EC 1.19.6.1), encoded by DHAF_RS05260 or DHAF_RS05265 or DHAF_RS05255.
Subsystem: Nitrogen metabolism

- 2-Methylnaphthalene + Fumarate → Naphthyl-2-methyl-succinic acid in the cytosol. Spore photoproduct lyase (EC 4.1.99.-), encoded by DHAF_RS18085.
Subsystem: Naphthalene degradation

- Water + Diphosphate → proton + 2 hydrogenphosphate in the cytosol. Inorganic Diphosphatase (EC 3.6.1.1), encoded by DHAF_RS07560.
Subsystem: Oxidative phosphorylation

- ATP + Lipoate ⇌ lipoyl-AMP(1-) + Diphosphate in the cytosol. RE1944 (EC 2.3.1.65), encoded by DHAF_RS14445.
Subsystem: Lipoate metabolism

- Isochorismate → Pyruvate + Salicylic acid, o-Hydroxybenzoic acid in the cytosol. Isochorismate pyruvate-lyase (salicylate-forming) (EC 4.1.99.-), encoded by DHAF_RS18085.
Subsystem: Biosynthesis of siderophore group nonribosomal peptides

- ATP + Water + Selenide → AMP + hydrogenphosphate + Selenophosphate in the cytosol. Selenophosphate Synthase (EC 2.7.9.3), encoded by DHAF_RS22910.
Subsystem: Selenoamino acid metabolism

- Water + Peptide-L-methionine + Oxidized thioredoxin ⇌ Peptide-L-methionine (R)-S-oxide + Reduced thioredoxin in the cytosol. Peptide-methionine thioredoxin-disulfide S-oxidoreductase, encoded by DHAF_RS13280 or DHAF_RS22925.
Subsystem: Others